# Cardiolipin Biosynthesis CL(16:0/20:2(11Z,14Z)/20:2(11Z,14Z)/20:2(11Z,14Z)) (SMP0207093)

Organism: Homo sapiens
Category: Metabolic

## Reactions among these elements
1. Dihydroxyacetone phosphate + NADH => Glycerol 3-phosphate + NAD; enzyme: Glycerol-3-phosphate dehydrogenase [NAD(+)], cytoplasmic (GPD1)
2. LysoPA(16:0/0:0) + Eicosadienoyl-CoA => Coenzyme A + PA(16:0/20:2(11Z,14Z)); enzyme: 1-Acyl-sn-glycerol-3-phosphate acyltransferase epsilon

## Proteins
Glycerol-3-phosphate dehydrogenase [NAD(+)], cytoplasmic (GPD1, P21695); 1-Acyl-sn-glycerol-3-phosphate acyltransferase epsilon (AGPAT5, Q9NUQ2); Phosphatidate cytidylyltransferase 2 (CDS2, O95674); CDP-diacylglycerol--glycerol-3-phosphate 3-phosphatidyltransferase, mitochondrial (PGS1, Q32NB8); Phosphatidylglycerophosphatase and protein-tyrosine phosphatase 1 (PTPMT1, Q8WUK0); Cardiolipin synthase (CRLS1, Q9UJA2); Glycerol-3-phosphate acyltransferase

## Genes in the diagram
GPAM

## Metabolites
Coenzyme A; Cytidine monophosphate; Cytidine triphosphate; Dihydroxyacetone phosphate; Eicosadienoyl-CoA; Glycerol 3-phosphate; Hydrogen Ion; LysoPA(16:0/0:0); NAD; NADH; PA(16:0/20:2(11Z,14Z)); PG(16:0/16:0); Phosphate; Pyrophosphate; Water

## Summary
Cardiolipin (CL) is an important component of the inner mitochondrial membrane where it constitutes about 20% of the total lipid composition. It is essential for the optimal function of numerous enzymes that are involved in mitochondrial energy metabolism (Wikipedia). Cardiolipin biosynthesis occurs mainly in the mitochondria, but there also exists an alternative synthesis route for CDP-diacylglycerol that takes place in the endoplasmic reticulum. This second route may supplement this pathway. All membrane-localized enzymes are coloured dark green in the image. First, dihydroxyacetone phosphate (or glycerone phosphate) from glycolysis is used by the cytosolic enzyme glycerol-3-phosphate dehydrogenase [NAD(+)] to synthesize sn-glycerol 3-phosphate. Second, the mitochondrial outer membrane enzyme glycerol-3-phosphate acyltransferase esterifies an acyl-group to the sn-1 position of sn-glycerol 3-phosphate to form 1-acyl-sn-glycerol 3-phosphate (lysophosphatidic acid or LPA). Third, the enzyme 1-acyl-sn-glycerol-3-phosphate acyltransferase converts LPA into phosphatidic acid (PA or 1,2-diacyl-sn-glycerol 3-phosphate) by esterifying an acyl-group to the sn-2 position of the glycerol backbone. PA is then transferred to the inner mitochondrial membrane to continue cardiolipin synthesis. Fourth, magnesium-dependent phosphatidate cytidylyltransferase catalyzes the conversion of PA into CDP-diacylglycerol. Fifth, CDP-diacylglycerol--glycerol-3-phosphate 3-phosphatidyltransferase synthesizes phosphatidylglycerophosphate (PGP). Sixth, phosphatidylglycerophosphatase and protein-tyrosine phosphatase dephosphorylates PGP to form phosphatidylglycerol (PG). Last, cardiolipin synthase catalyzes the synthesis of cardiolipin by transferring a phosphatidyl group from a second CDP-diacylglycerol to PG. It requires a divalent metal cation cofactor.

## References
PMID 16678169, PMID 21173190, PMID 22409430, PMID 16460752, PMID 24549054, PMID 7772607, PMID 14702039, PMID 17974005